A KEGG organism pathway
Organism: Celerinatantimonas diazotrophica (Prokaryotes > Bacteria > other Gammaproteobacteria > Celerinatantimonas)
The steps and any description are KEGG's general ones. This genome's genes are matched to them by orthology.

## Reaction sequence 1
Step 1: Pyruvate => (S)-2-Acetolactate. (S)-2-Acetolactate + CO2 <=> 2 Pyruvate (R00226, EC 2.2.1.6). Catalysed by acetolactate synthase I/II/III large subunit: ilvI (CEDIAZO_00767), ilvG (CEDIAZO_03551); acetolactate synthase I/III small subunit: ilvH (CEDIAZO_00768); acetolactate synthase II small subunit: ilvM (CEDIAZO_03552).
Step 2: (S)-2-Acetolactate <=> 3-Hydroxy-3-methyl-2-oxobutanoic acid (R05071, EC 1.1.1.86). Catalysed by ketol-acid reductoisomerase: ilvC (CEDIAZO_00521).
Step 3: 3-Hydroxy-3-methyl-2-oxobutanoic acid => (R)-2,3-Dihydroxy-3-methylbutanoate. (R)-2,3-Dihydroxy-3-methylbutanoate + NADP+ <=> 3-Hydroxy-3-methyl-2-oxobutanoic acid + NADPH + H+ (R04440, EC 1.1.1.86). Catalysed by ketol-acid reductoisomerase: ilvC.
* Alternative to steps 2-3: (S)-2-Acetolactate => (R)-2,3-Dihydroxy-3-methylbutanoate. (R)-2,3-Dihydroxy-3-methylbutanoate + NADP+ <=> (S)-2-Acetolactate + NADPH + H+ (R04439, EC 1.1.1.86). Catalysed by ketol-acid reductoisomerase: ilvC.
Step 4: (R)-2,3-Dihydroxy-3-methylbutanoate => 3-Methyl-2-oxobutanoic acid. (R)-2,3-Dihydroxy-3-methylbutanoate <=> 3-Methyl-2-oxobutanoic acid + H2O (R04441, EC 4.2.1.9). Catalysed by dihydroxy-acid dehydratase: ilvD (CEDIAZO_03554).
Step 5: 3-Methyl-2-oxobutanoic acid <=> L-Valine. L-Valine + 2-Oxoglutarate <=> 3-Methyl-2-oxobutanoic acid + L-Glutamate (R01214, EC 2.6.1.42). Catalysed by branched-chain amino acid aminotransferase: ilvE (CEDIAZO_03553).
Step 6: New starting compound: 2-Oxobutanoate => (S)-2-Aceto-2-hydroxybutanoate. Pyruvate + 2-Oxobutanoate <=> (S)-2-Aceto-2-hydroxybutanoate + CO2 (R08648, EC 2.2.1.6). Catalysed by acetolactate synthase I/II/III large subunit: ilvI, ilvG; acetolactate synthase I/III small subunit: ilvH; acetolactate synthase II small subunit: ilvM.
Step 7: (S)-2-Aceto-2-hydroxybutanoate <=> (R)-3-Hydroxy-3-methyl-2-oxopentanoate (R05069, EC 1.1.1.86). Catalysed by ketol-acid reductoisomerase: ilvC.
Step 8: (R)-3-Hydroxy-3-methyl-2-oxopentanoate => (R)-2,3-Dihydroxy-3-methylpentanoate. (R)-2,3-Dihydroxy-3-methylpentanoate + NADP+ <=> (R)-3-Hydroxy-3-methyl-2-oxopentanoate + NADPH + H+ (R05068, EC 1.1.1.86). Catalysed by ketol-acid reductoisomerase: ilvC.
Step 9: (R)-2,3-Dihydroxy-3-methylpentanoate => (S)-3-Methyl-2-oxopentanoic acid. (R)-2,3-Dihydroxy-3-methylpentanoate <=> (S)-3-Methyl-2-oxopentanoic acid + H2O (R05070, EC 4.2.1.9). Catalysed by dihydroxy-acid dehydratase: ilvD.
Step 10: (S)-3-Methyl-2-oxopentanoic acid <=> L-Isoleucine. L-Isoleucine + 2-Oxoglutarate <=> (S)-3-Methyl-2-oxopentanoic acid + L-Glutamate (R02199, EC 2.6.1.42). Catalysed by branched-chain amino acid aminotransferase: ilvE.

## Reaction sequence 2
Step 1: L-Aspartate => 4-Phospho-L-aspartate. ATP + L-Aspartate <=> ADP + 4-Phospho-L-aspartate (R00480, EC 2.7.2.4). Catalysed by aspartate kinase: CEDIAZO_01126, ask (CEDIAZO_01588); bifunctional aspartokinase / homoserine dehydrogenase 1: thrA (CEDIAZO_03087); bifunctional aspartokinase / homoserine dehydrogenase 2: metL (CEDIAZO_00644).
Step 2: 4-Phospho-L-aspartate => L-Aspartate 4-semialdehyde. L-Aspartate 4-semialdehyde + Orthophosphate + NADP+ <=> 4-Phospho-L-aspartate + NADPH + H+ (R02291, EC 1.2.1.11). Catalysed by aspartate-semialdehyde dehydrogenase: asd (CEDIAZO_00021).
Step 3: L-Aspartate 4-semialdehyde => (2S,4S)-4-Hydroxy-2,3,4,5-tetrahydrodipicolinate. L-Aspartate 4-semialdehyde + Pyruvate <=> (2S,4S)-4-Hydroxy-2,3,4,5-tetrahydrodipicolinate + H2O (R10147, EC 4.3.3.7). Catalysed by 4-hydroxy-tetrahydrodipicolinate synthase: dapA_1 (CEDIAZO_02784), dapA_2 (CEDIAZO_02982), dapA_3 (CEDIAZO_03349).
Step 4: (2S,4S)-4-Hydroxy-2,3,4,5-tetrahydrodipicolinate => 2,3,4,5-Tetrahydrodipicolinate. 2,3,4,5-Tetrahydrodipicolinate + NAD+ + H2O <=> (2S,4S)-4-Hydroxy-2,3,4,5-tetrahydrodipicolinate + NADH + H+ (R04198, EC 1.17.1.8). Catalysed by 4-hydroxy-tetrahydrodipicolinate reductase: dapB (CEDIAZO_02700). Alternatively: 2,3,4,5-Tetrahydrodipicolinate + NADP+ + H2O <=> (2S,4S)-4-Hydroxy-2,3,4,5-tetrahydrodipicolinate + NADPH + H+ (R04199, EC 1.17.1.8). Catalysed by 4-hydroxy-tetrahydrodipicolinate reductase: dapB.
Step 5: 2,3,4,5-Tetrahydrodipicolinate => N-Succinyl-2-L-amino-6-oxoheptanedioate. Succinyl-CoA + 2,3,4,5-Tetrahydrodipicolinate + H2O <=> CoA + N-Succinyl-2-L-amino-6-oxoheptanedioate (R04365, EC 2.3.1.117). Catalysed by 2,3,4,5-tetrahydropyridine-2,6-dicarboxylate N-succinyltransferase: dapD (CEDIAZO_01191).
Step 6: N-Succinyl-2-L-amino-6-oxoheptanedioate => N-Succinyl-LL-2,6-diaminoheptanedioate. N-Succinyl-LL-2,6-diaminoheptanedioate + 2-Oxoglutarate <=> N-Succinyl-2-L-amino-6-oxoheptanedioate + L-Glutamate (R04475, EC 2.6.1.17). Catalysed by acetylornithine/N-succinyldiaminopimelate aminotransferase: argD (CEDIAZO_03426).
Step 7: N-Succinyl-LL-2,6-diaminoheptanedioate => LL-2,6-Diaminoheptanedioate. N-Succinyl-LL-2,6-diaminoheptanedioate + H2O <=> Succinate + LL-2,6-Diaminoheptanedioate (R02734, EC 3.5.1.18). Catalysed by succinyl-diaminopimelate desuccinylase: dapE_2 (CEDIAZO_02878).
Step 8: LL-2,6-Diaminoheptanedioate <=> meso-2,6-Diaminoheptanedioate (R02735, EC 5.1.1.7). Catalysed by diaminopimelate epimerase: dapF (CEDIAZO_03680).
Step 9: meso-2,6-Diaminoheptanedioate => L-Lysine. meso-2,6-Diaminoheptanedioate <=> L-Lysine + CO2 (R00451, EC 4.1.1.20). Catalysed by diaminopimelate decarboxylase: lysA (CEDIAZO_03681).

## Reaction sequence 3 (genes listed for only part of it)
Step 1: L-Aspartate => 4-Phospho-L-aspartate. Reaction R00480 (CEDIAZO_01126, ask, thrA, metL), as in step 1 of reaction sequence 2.
Step 2: 4-Phospho-L-aspartate => L-Aspartate 4-semialdehyde. Reaction R02291 (asd), as in step 2 of reaction sequence 2.
Step 3: L-Aspartate 4-semialdehyde => L-Homoserine. L-Homoserine + NAD+ <=> L-Aspartate 4-semialdehyde + NADH + H+ (R01773, EC 1.1.1.3). Catalysed by bifunctional aspartokinase / homoserine dehydrogenase 1: thrA; bifunctional aspartokinase / homoserine dehydrogenase 2: metL. Alternatively: L-Homoserine + NADP+ <=> L-Aspartate 4-semialdehyde + NADPH + H+ (R01775, EC 1.1.1.3). Catalysed by bifunctional aspartokinase / homoserine dehydrogenase 1: thrA; bifunctional aspartokinase / homoserine dehydrogenase 2: metL.
Step 4: L-Homoserine => O-Succinyl-L-homoserine. Succinyl-CoA + L-Homoserine <=> CoA + O-Succinyl-L-homoserine (R01777, EC 2.3.1.46). Catalysed by homoserine O-succinyltransferase/O-acetyltransferase: metAS (CEDIAZO_00674).
Step 5: O-Succinyl-L-homoserine => L-Cystathionine. O-Succinyl-L-homoserine + L-Cysteine <=> L-Cystathionine + Succinate (R03260, EC 2.5.1.48). Catalysed by cystathionine gamma-synthase: metB (CEDIAZO_00643).
Step 6: From the product of step 3: L-Homoserine => O-Phospho-L-homoserine. ATP + L-Homoserine <=> ADP + O-Phospho-L-homoserine (R01771, EC 2.7.1.39). Catalysed by homoserine kinase: thrB (CEDIAZO_03086).
Step 7: O-Phospho-L-homoserine => L-Cystathionine. Reaction R13363. No gene is listed for this step.
Step 8: L-Cystathionine => L-Homocysteine. L-Cystathionine + H2O <=> L-Homocysteine + Ammonia + Pyruvate (R01286, EC 4.4.1.13). Catalysed by cysteine-S-conjugate beta-lyase: metC (CEDIAZO_02183); cysteine-S-conjugate beta-lyase: patB (CEDIAZO_02356).
Step 9: L-Homocysteine => L-Methionine. 5-Methyltetrahydrofolate + L-Homocysteine <=> Tetrahydrofolate + L-Methionine (R00946, EC 2.1.1.13). Catalysed by 5-methyltetrahydrofolate--homocysteine methyltransferase: metH (CEDIAZO_00675). Alternatively: 5-Methyltetrahydropteroyltri-L-glutamate + L-Homocysteine <=> Tetrahydropteroyltri-L-glutamate + L-Methionine (R04405, EC 2.1.1.14). Catalysed by 5-methyltetrahydropteroyltriglutamate--homocysteine methyltransferase: metE (CEDIAZO_02505).

## Reaction sequence 4
Step 1: 5-Phospho-alpha-D-ribose 1-diphosphate => 1-(5-Phospho-D-ribosyl)-ATP. 1-(5-Phospho-D-ribosyl)-ATP + Diphosphate <=> ATP + 5-Phospho-alpha-D-ribose 1-diphosphate (R01071, EC 2.4.2.17). Catalysed by ATP phosphoribosyltransferase: hisG (CEDIAZO_01923).
Step 2: 1-(5-Phospho-D-ribosyl)-ATP => Phosphoribosyl-AMP. 1-(5-Phospho-D-ribosyl)-ATP + H2O <=> Phosphoribosyl-AMP + Diphosphate (R04035, EC 3.6.1.31). Catalysed by phosphoribosyl-AMP cyclohydrolase / phosphoribosyl-ATP pyrophosphohydrolase: hisI (CEDIAZO_01930).
Step 3: Phosphoribosyl-AMP => 5-(5-Phospho-D-ribosylaminoformimino)-1-(5-phosphoribosyl)-imidazole-4-carboxamide. Phosphoribosyl-AMP + H2O <=> 5-(5-Phospho-D-ribosylaminoformimino)-1-(5-phosphoribosyl)-imidazole-4-carboxamide (R04037, EC 3.5.4.19). Catalysed by phosphoribosyl-AMP cyclohydrolase / phosphoribosyl-ATP pyrophosphohydrolase: hisI.
Step 4: 5-(5-Phospho-D-ribosylaminoformimino)-1-(5-phosphoribosyl)-imidazole-4-carboxamide <=> N-(5'-Phospho-D-1'-ribulosylformimino)-5-amino-1-(5''-phospho-D-ribosyl)-4-imidazolecarboxamide (R04640, EC 5.3.1.16). Catalysed by phosphoribosylformimino-5-aminoimidazole carboxamide ribotide isomerase: hisA (CEDIAZO_01928).
Step 5: N-(5'-Phospho-D-1'-ribulosylformimino)-5-amino-1-(5''-phospho-D-ribosyl)-4-imidazolecarboxamide => D-erythro-1-(Imidazol-4-yl)glycerol 3-phosphate. N-(5'-Phospho-D-1'-ribulosylformimino)-5-amino-1-(5''-phospho-D-ribosyl)-4-imidazolecarboxamide + L-Glutamine <=> D-erythro-1-(Imidazol-4-yl)glycerol 3-phosphate + 1-(5'-Phosphoribosyl)-5-amino-4-imidazolecarboxamide + L-Glutamate (R04558, EC 4.3.2.10). Catalysed by imidazole glycerol-phosphate synthase subunit HisF: hisF (CEDIAZO_01929); imidazole glycerol-phosphate synthase subunit HisH: hisH (CEDIAZO_01927).
Step 6: D-erythro-1-(Imidazol-4-yl)glycerol 3-phosphate => 3-(Imidazol-4-yl)-2-oxopropyl phosphate. D-erythro-1-(Imidazol-4-yl)glycerol 3-phosphate <=> 3-(Imidazol-4-yl)-2-oxopropyl phosphate + H2O (R03457, EC 4.2.1.19). Catalysed by imidazoleglycerol-phosphate dehydratase / histidinol-phosphatase: hisB (CEDIAZO_01926).
Step 7: 3-(Imidazol-4-yl)-2-oxopropyl phosphate => L-Histidinol phosphate. L-Histidinol phosphate + 2-Oxoglutarate <=> 3-(Imidazol-4-yl)-2-oxopropyl phosphate + L-Glutamate (R03243, EC 2.6.1.9). Catalysed by histidinol-phosphate aminotransferase: hisC_1 (CEDIAZO_01925), hisC_4 (CEDIAZO_03325).
Step 8: L-Histidinol phosphate => L-Histidinol. L-Histidinol phosphate + H2O <=> L-Histidinol + Orthophosphate (R03013, EC 3.1.3.15). Catalysed by imidazoleglycerol-phosphate dehydratase / histidinol-phosphatase: hisB.
Step 9: L-Histidinol => L-Histidinal. L-Histidinol + NAD+ <=> L-Histidinal + NADH + H+ (R03012, EC 1.1.1.23). Catalysed by histidinol dehydrogenase: hisD_1 (CEDIAZO_01924), hisD_2 (CEDIAZO_03329).
Step 10: L-Histidinal => L-Histidine. L-Histidinal + H2O + NAD+ <=> L-Histidine + NADH + H+ (R01163, EC 1.1.1.23). Catalysed by histidinol dehydrogenase: hisD_1, hisD_2.

## Reaction sequence 5
Step 1: Phosphoenolpyruvate + D-Erythrose 4-phosphate => 2-Dehydro-3-deoxy-D-arabino-heptonate 7-phosphate. Phosphoenolpyruvate + D-Erythrose 4-phosphate + H2O <=> 2-Dehydro-3-deoxy-D-arabino-heptonate 7-phosphate + Orthophosphate (R01826, EC 2.5.1.54). Catalysed by 3-deoxy-7-phosphoheptulonate synthase: aroH (CEDIAZO_00526), aroF (CEDIAZO_00916).
Step 2: 2-Dehydro-3-deoxy-D-arabino-heptonate 7-phosphate => 3-Dehydroquinate. 2-Dehydro-3-deoxy-D-arabino-heptonate 7-phosphate <=> 3-Dehydroquinate + Orthophosphate (R03083, EC 4.2.3.4). Catalysed by 3-dehydroquinate synthase: aroB (CEDIAZO_03432).
Step 3: 3-Dehydroquinate => 3-Dehydroshikimate. 3-Dehydroquinate <=> 3-Dehydroshikimate + H2O (R03084, EC 4.2.1.10). Catalysed by 3-dehydroquinate dehydratase II: aroQ (CEDIAZO_03240).
Step 4: 3-Dehydroshikimate => Shikimate. Shikimate + NADP+ <=> 3-Dehydroshikimate + NADPH + H+ (R02413, EC 1.1.1.25). Catalysed by shikimate dehydrogenase: aroE (CEDIAZO_00437), sdhL (CEDIAZO_03183).
Step 5: Shikimate => Shikimate 3-phosphate. ATP + Shikimate <=> ADP + Shikimate 3-phosphate (R02412, EC 2.7.1.71). Catalysed by shikimate kinase: aroK (CEDIAZO_03433).
Step 6: Shikimate 3-phosphate => 5-O-(1-Carboxyvinyl)-3-phosphoshikimate. Phosphoenolpyruvate + Shikimate 3-phosphate <=> Orthophosphate + 5-O-(1-Carboxyvinyl)-3-phosphoshikimate (R03460, EC 2.5.1.19). Catalysed by 3-phosphoshikimate 1-carboxyvinyltransferase: aroA (CEDIAZO_01300).
Step 7: 5-O-(1-Carboxyvinyl)-3-phosphoshikimate => Chorismate. 5-O-(1-Carboxyvinyl)-3-phosphoshikimate <=> Chorismate + Orthophosphate (R01714, EC 4.2.3.5). Catalysed by chorismate synthase: aroC (CEDIAZO_02090).

## Reaction sequence 6
Step 1: Chorismate => Anthranilate. Chorismate + Ammonia <=> Anthranilate + Pyruvate + H2O (R00985, EC 4.1.3.27). Catalysed by anthranilate synthase component I: trpE (CEDIAZO_02014); anthranilate synthase component II: trpGD_1 (CEDIAZO_02015). Alternatively: Chorismate + L-Glutamine <=> Anthranilate + Pyruvate + L-Glutamate (R00986, EC 4.1.3.27). Catalysed by anthranilate synthase component I: trpE; anthranilate synthase component II: trpGD_1.
Step 2: Anthranilate => N-(5-Phospho-D-ribosyl)anthranilate. N-(5-Phospho-D-ribosyl)anthranilate + Diphosphate <=> Anthranilate + 5-Phospho-alpha-D-ribose 1-diphosphate (R01073, EC 2.4.2.18). Catalysed by anthranilate phosphoribosyltransferase: trpGD_2 (CEDIAZO_02016).
Step 3: N-(5-Phospho-D-ribosyl)anthranilate <=> 1-(2-Carboxyphenylamino)-1-deoxy-D-ribulose 5-phosphate (R03509, EC 5.3.1.24). Catalysed by indole-3-glycerol phosphate synthase / phosphoribosylanthranilate isomerase: trpC (CEDIAZO_02017).
Step 4: 1-(2-Carboxyphenylamino)-1-deoxy-D-ribulose 5-phosphate => Indoleglycerol phosphate. 1-(2-Carboxyphenylamino)-1-deoxy-D-ribulose 5-phosphate <=> Indoleglycerol phosphate + CO2 + H2O (R03508, EC 4.1.1.48). Catalysed by indole-3-glycerol phosphate synthase / phosphoribosylanthranilate isomerase: trpC.
Step 5: Indoleglycerol phosphate => L-Tryptophan. L-Serine + Indoleglycerol phosphate <=> L-Tryptophan + D-Glyceraldehyde 3-phosphate + H2O (R02722, EC 4.2.1.20). Catalysed by tryptophan synthase alpha chain: trpA (CEDIAZO_02019); tryptophan synthase beta chain: trpB (CEDIAZO_02018).

## Reaction sequence 7
Step 1: Glycerone phosphate <=> D-Glyceraldehyde 3-phosphate. D-Glyceraldehyde 3-phosphate <=> Glycerone phosphate (R01015, EC 5.3.1.1). Catalysed by triosephosphate isomerase (TIM): tpiA (CEDIAZO_01950).
Step 2: D-Glyceraldehyde 3-phosphate <=> 3-Phospho-D-glyceroyl phosphate. D-Glyceraldehyde 3-phosphate + Orthophosphate + NAD+ <=> 3-Phospho-D-glyceroyl phosphate + NADH + H+ (R01061, EC 1.2.1.12). Catalysed by glyceraldehyde 3-phosphate dehydrogenase (phosphorylating): gapA (CEDIAZO_01396).
Step 3: 3-Phospho-D-glyceroyl phosphate <=> 3-Phospho-D-glycerate. ATP + 3-Phospho-D-glycerate <=> ADP + 3-Phospho-D-glyceroyl phosphate (R01512, EC 2.7.2.3). Catalysed by phosphoglycerate kinase: pgk (CEDIAZO_00890).
Step 4: 3-Phospho-D-glycerate <=> 2-Phospho-D-glycerate. 2-Phospho-D-glycerate <=> 3-Phospho-D-glycerate (R01518, EC 5.4.2.11, 5.4.2.12). Catalysed by 2,3-bisphosphoglycerate-dependent phosphoglycerate mutase: gpmA (CEDIAZO_00857); 2,3-bisphosphoglycerate-independent phosphoglycerate mutase: gpmI (CEDIAZO_00629).
Step 5: 2-Phospho-D-glycerate <=> Phosphoenolpyruvate. 2-Phospho-D-glycerate <=> Phosphoenolpyruvate + H2O (R00658, EC 4.2.1.11). Catalysed by enolase 1/2/3: eno_1 (CEDIAZO_01108), eno_2 (CEDIAZO_02975).
Step 6: Phosphoenolpyruvate => Pyruvate. ATP + Pyruvate <=> ADP + Phosphoenolpyruvate (R00200, EC 2.7.1.40). Catalysed by pyruvate kinase: pykA (CEDIAZO_00083), pykF (CEDIAZO_03091).

## Reaction sequence 8
Step 1: L-Glutamate => N-Acetyl-L-glutamate. Acetyl-CoA + L-Glutamate <=> CoA + N-Acetyl-L-glutamate (R00259, EC 2.3.1.1). Catalysed by argininosuccinate lyase / amino-acid N-acetyltransferase: argH (CEDIAZO_03497); N-acetylglutamate synthase: ypeA_1 (CEDIAZO_01426).
Step 2: N-Acetyl-L-glutamate => N-Acetyl-L-glutamate 5-phosphate. ATP + N-Acetyl-L-glutamate <=> ADP + N-Acetyl-L-glutamate 5-phosphate (R02649, EC 2.7.2.8). Catalysed by acetylglutamate kinase: argB (CEDIAZO_03500).
Step 3: N-Acetyl-L-glutamate 5-phosphate => N-Acetyl-L-glutamate 5-semialdehyde. N-Acetyl-L-glutamate 5-semialdehyde + Orthophosphate + NADP+ <=> N-Acetyl-L-glutamate 5-phosphate + NADPH + H+ (R03443, EC 1.2.1.38). Catalysed by N-acetyl-gamma-glutamyl-phosphate reductase: argC (CEDIAZO_03501).
Step 4: N-Acetyl-L-glutamate 5-semialdehyde => N-Acetylornithine. N-Acetylornithine + 2-Oxoglutarate <=> N-Acetyl-L-glutamate 5-semialdehyde + L-Glutamate (R02283, EC 2.6.1.11). Catalysed by acetylornithine/N-succinyldiaminopimelate aminotransferase: argD.
Step 5: N-Acetylornithine => L-Ornithine. N-Acetylornithine + H2O <=> Acetate + L-Ornithine (R00669, EC 3.5.1.16). Catalysed by acetylornithine deacetylase: argE (CEDIAZO_02409).

## Reaction sequence 9
Step 1: D-Fructose 6-phosphate + D-Glyceraldehyde 3-phosphate <=> D-Erythrose 4-phosphate + D-Xylulose 5-phosphate (R01067, EC 2.2.1.1). Catalysed by transketolase: tktA (CEDIAZO_00889).
Step 2: D-Erythrose 4-phosphate + D-Fructose 6-phosphate <=> Sedoheptulose 7-phosphate + D-Glyceraldehyde 3-phosphate. Sedoheptulose 7-phosphate + D-Glyceraldehyde 3-phosphate <=> D-Erythrose 4-phosphate + D-Fructose 6-phosphate (R08575, EC 2.2.1.2). Catalysed by transaldolase: tal (CEDIAZO_01031).
Step 3: Sedoheptulose 7-phosphate + D-Glyceraldehyde 3-phosphate <=> D-Ribose 5-phosphate + D-Xylulose 5-phosphate (R01641, EC 2.2.1.1). Catalysed by transketolase: tktA.
Step 4: D-Xylulose 5-phosphate <=> D-Ribulose 5-phosphate. D-Ribulose 5-phosphate <=> D-Xylulose 5-phosphate (R01529, EC 5.1.3.1). Catalysed by ribulose-phosphate 3-epimerase: lsrE (CEDIAZO_00816), rpe (CEDIAZO_03429).
Step 5: D-Ribulose 5-phosphate <=> D-Ribose 5-phosphate. D-Ribose 5-phosphate <=> D-Ribulose 5-phosphate (R01056, EC 5.3.1.6). Catalysed by ribose 5-phosphate isomerase A: rpiA (CEDIAZO_00894); ribose 5-phosphate isomerase B: CEDIAZO_01020.

## Reaction sequence 10
Step 1: 3-Phospho-D-glycerate <=> 3-Phosphonooxypyruvate. 3-Phospho-D-glycerate + NAD+ <=> 3-Phosphonooxypyruvate + NADH + H+ (R01513, EC 1.1.1.95). Catalysed by D-3-phosphoglycerate dehydrogenase / 2-oxoglutarate reductase: CEDIAZO_00466, serA (CEDIAZO_00893), yoaD (CEDIAZO_01000), CEDIAZO_02220.
Step 2: 3-Phosphonooxypyruvate <=> O-Phospho-L-serine. O-Phospho-L-serine + 2-Oxoglutarate <=> 3-Phosphonooxypyruvate + L-Glutamate (R04173, EC 2.6.1.52). Catalysed by phosphoserine aminotransferase: serC (CEDIAZO_01299).
Step 3: O-Phospho-L-serine => L-Serine. O-Phospho-L-serine + H2O <=> L-Serine + Orthophosphate (R00582, EC 3.1.3.3). Catalysed by phosphoserine phosphatase: CEDIAZO_01037.

## Reaction sequence 11
Step 1: Chorismate <=> Prephenate (R01715, EC 5.4.99.5). Catalysed by chorismate mutase / prephenate dehydratase: kdsA_1 (CEDIAZO_01143); chorismate mutase / prephenate dehydrogenase: tyrA (CEDIAZO_00917).
Step 2: Prephenate => Phenylpyruvate. Prephenate <=> Phenylpyruvate + H2O + CO2 (R01373, EC 4.2.1.51). Catalysed by chorismate mutase / prephenate dehydratase: kdsA_1.
Step 3: Phenylpyruvate => L-Phenylalanine. L-Phenylalanine + 2-Oxoglutarate <=> Phenylpyruvate + L-Glutamate (R00694, EC 2.6.1.57, 2.6.1.9). Catalysed by histidinol-phosphate aminotransferase: hisC_1, hisC_4; aromatic-amino-acid transaminase: tyrB (CEDIAZO_01141), aspC (CEDIAZO_01948).

## Reaction sequence 12
Step 1: Chorismate => Prephenate. Reaction R01715 (kdsA_1, tyrA), as in step 1 of reaction sequence 11.
Step 2: Prephenate => 3-(4-Hydroxyphenyl)pyruvate. Prephenate + NAD+ <=> 3-(4-Hydroxyphenyl)pyruvate + CO2 + NADH + H+ (R01728, EC 1.3.1.12). Catalysed by chorismate mutase / prephenate dehydrogenase: tyrA.
Step 3: 3-(4-Hydroxyphenyl)pyruvate => L-Tyrosine. L-Tyrosine + 2-Oxoglutarate <=> 3-(4-Hydroxyphenyl)pyruvate + L-Glutamate (R00734, EC 2.6.1.57, 2.6.1.9). Catalysed by histidinol-phosphate aminotransferase: hisC_1, hisC_4; aromatic-amino-acid transaminase: tyrB, aspC.

## Reaction sequence 13
Step 1: Oxaloacetate + Acetyl-CoA => Citrate. Citrate + CoA <=> Acetyl-CoA + H2O + Oxaloacetate (R00351, EC 2.3.3.1). Catalysed by citrate synthase: gltA (CEDIAZO_01784).
Step 2: Citrate => Isocitrate. Citrate <=> cis-Aconitate + H2O (R01325, EC 4.2.1.3). Catalysed by aconitate hydratase: acn (CEDIAZO_03004); aconitate hydratase 2 / 2-methylisocitrate dehydratase: acnB_1 (CEDIAZO_00327), acnB_2 (CEDIAZO_03136). Then: Isocitrate <=> cis-Aconitate + H2O (R01900, EC 4.2.1.3). Catalysed by aconitate hydratase: acn; aconitate hydratase 2 / 2-methylisocitrate dehydratase: acnB_1, acnB_2. Alternatively: Citrate <=> Isocitrate (R01324, EC 4.2.1.3). Catalysed by aconitate hydratase: acn; aconitate hydratase 2 / 2-methylisocitrate dehydratase: acnB_1, acnB_2.
Step 3: Isocitrate => 2-Oxoglutarate. Isocitrate + NAD+ <=> 2-Oxoglutarate + CO2 + NADH + H+ (R00709, EC 1.1.1.41). Catalysed by isocitrate dehydrogenase (NAD+): icd (CEDIAZO_01177).

## Reaction sequence 14
Step 1: L-Glutamate => L-Glutamyl 5-phosphate. ATP + L-Glutamate <=> ADP + L-Glutamyl 5-phosphate (R00239, EC 2.7.2.11). Catalysed by glutamate 5-kinase: proB (CEDIAZO_02460).
Step 2: L-Glutamyl 5-phosphate => L-Glutamate 5-semialdehyde. L-Glutamate 5-semialdehyde + Orthophosphate + NADP+ <=> L-Glutamyl 5-phosphate + NADPH + H+ (R03313, EC 1.2.1.41). Catalysed by glutamate-5-semialdehyde dehydrogenase: proA_2 (CEDIAZO_02459).
Step 3: L-Glutamate 5-semialdehyde => (S)-1-Pyrroline-5-carboxylate. L-Glutamate 5-semialdehyde <=> (S)-1-Pyrroline-5-carboxylate + H2O (R03314). Non-enzymatic.
Step 4: (S)-1-Pyrroline-5-carboxylate => L-Proline. L-Proline + NADP+ <=> (S)-1-Pyrroline-5-carboxylate + NADPH + H+ (R01251, EC 1.5.1.2). Catalysed by pyrroline-5-carboxylate reductase: proC (CEDIAZO_01166).

## Reaction sequence 15
Step 1: Carbamoyl phosphate + L-Ornithine => L-Citrulline. Carbamoyl phosphate + L-Ornithine <=> Orthophosphate + L-Citrulline (R01398, EC 2.1.3.3). Catalysed by ornithine carbamoyltransferase: argF (CEDIAZO_03499).
Step 2: L-Citrulline + L-Aspartate => N-(L-Arginino)succinate. ATP + L-Citrulline + L-Aspartate <=> AMP + Diphosphate + N-(L-Arginino)succinate (R01954, EC 6.3.4.5). Catalysed by argininosuccinate synthase: argG (CEDIAZO_03498).
Step 3: N-(L-Arginino)succinate => L-Arginine + Fumarate. N-(L-Arginino)succinate <=> Fumarate + L-Arginine (R01086, EC 4.3.2.1). Catalysed by argininosuccinate lyase / amino-acid N-acetyltransferase: argH.

## Reaction sequence 16
Step 1: L-Serine => O-Acetyl-L-serine. L-Serine + Acetyl-CoA <=> O-Acetyl-L-serine + CoA (R00586, EC 2.3.1.30). Catalysed by serine O-acetyltransferase: cysE (CEDIAZO_00611).
Step 2: O-Acetyl-L-serine + Hydrogen sulfide => L-Cysteine. O-Acetyl-L-serine + Hydrogen sulfide <=> L-Cysteine + Acetate (R00897, EC 2.5.1.47). Catalysed by cysteine synthase: cysK (CEDIAZO_02667).

## Reaction sequence 17 (genes listed for only part of it)
Step 1: Pyruvate => (R)-2-Methylmalate. Reaction R07399. No gene is listed for this step.
Step 2: (R)-2-Methylmalate => 2-Methylmaleate. (R)-2-Methylmalate <=> 2-Methylmaleate + H2O (R03896, EC 4.2.1.35). Catalysed by 3-isopropylmalate/(R)-2-methylmalate dehydratase large subunit: leuC (CEDIAZO_02181); 3-isopropylmalate/(R)-2-methylmalate dehydratase small subunit: leuD1 (CEDIAZO_02182).
Step 3: 2-Methylmaleate => D-erythro-3-Methylmalate. 2-Methylmaleate + H2O <=> D-erythro-3-Methylmalate (R03898, EC 4.2.1.35). Catalysed by 3-isopropylmalate/(R)-2-methylmalate dehydratase large subunit: leuC; 3-isopropylmalate/(R)-2-methylmalate dehydratase small subunit: leuD1.
Step 4: D-erythro-3-Methylmalate => 2-Oxobutanoate. 2-Oxobutanoate + CO2 + NADH + H+ <=> D-erythro-3-Methylmalate + NAD+ (R00994, EC 1.1.1.85). Catalysed by 3-isopropylmalate dehydrogenase: leuB (CEDIAZO_02164).

## Reaction sequence 18 (genes listed for only part of it)
Step 1: L-Methionine => S-Adenosyl-L-methionine. Orthophosphate + Diphosphate + S-Adenosyl-L-methionine <=> ATP + L-Methionine + H2O (R00177, EC 2.5.1.6). Catalysed by S-adenosylmethionine synthetase: metK (CEDIAZO_00887).
Step 2: S-Adenosyl-L-methionine => S-Adenosyl-L-homocysteine. Reaction R10404. No gene is listed for this step.
Step 3: S-Adenosyl-L-homocysteine => S-Ribosyl-L-homocysteine. S-Adenosyl-L-homocysteine + H2O <=> S-Ribosyl-L-homocysteine + Adenine (R00194, EC 3.2.2.9). Catalysed by adenosylhomocysteine nucleosidase: mtnN_1 (CEDIAZO_00833).
Step 4: S-Ribosyl-L-homocysteine => L-Homocysteine. S-Ribosyl-L-homocysteine <=> (S)-4,5-Dihydroxypentane-2,3-dione + L-Homocysteine (R01291, EC 4.4.1.21). Catalysed by S-ribosylhomocysteine lyase: luxS (CEDIAZO_01136).
Step 5: L-Homocysteine => L-Cystathionine. Reaction R10305. No gene is listed for this step.
Step 6: L-Cystathionine => L-Cysteine. Reaction R01001. No gene is listed for this step.

## Reaction sequence 19 (genes listed for only part of it)
Step 1: D-Ribulose 5-phosphate + Formaldehyde <=> D-arabino-Hex-3-ulose 6-phosphate. Reaction R05338. No gene is listed for this step.
Step 2: D-arabino-Hex-3-ulose 6-phosphate <=> D-Fructose 6-phosphate. Reaction R05339. No gene is listed for this step.
Step 3: D-Fructose 6-phosphate <=> D-Fructose 1,6-bisphosphate. ATP + D-Fructose 6-phosphate <=> ADP + D-Fructose 1,6-bisphosphate (R00756, EC 2.7.1.11). Catalysed by 6-phosphofructokinase 1: pfkA_1 (CEDIAZO_02149), pfkA_2 (CEDIAZO_02396).
Step 4: D-Fructose 1,6-bisphosphate <=> D-Glyceraldehyde 3-phosphate. D-Fructose 1,6-bisphosphate <=> Glycerone phosphate + D-Glyceraldehyde 3-phosphate (R01068, EC 4.1.2.13). Catalysed by fructose-bisphosphate aldolase, class I: fda (CEDIAZO_02207); fructose-bisphosphate aldolase, class II: fbaA_1 (CEDIAZO_00891), gatY (CEDIAZO_02125), fbaA_2 (CEDIAZO_02393).

## Further reactions
* N-Acetyl-L-citrulline => L-Citrulline. N-Acetyl-L-citrulline + H2O <=> Acetate + L-Citrulline (R09107, EC 3.5.1.16). Catalysed by acetylornithine deacetylase: argE.
* L-Threonine => 2-Oxobutanoate. L-Threonine <=> 2-Oxobutanoate + Ammonia (R00996, EC 4.3.1.19). Catalysed by threonine dehydratase: tdcB (CEDIAZO_03023), ilvA (CEDIAZO_03555).
* O-Phospho-L-homoserine => L-Threonine. O-Phospho-L-homoserine + H2O <=> L-Threonine + Orthophosphate (R01466, EC 4.2.3.1). Catalysed by threonine synthase: thrC (CEDIAZO_03085).
* Prephenate => L-Arogenate. Oxaloacetate + L-Arogenate <=> L-Aspartate + Prephenate (R01731, EC 2.6.1.57). Catalysed by aromatic-amino-acid transaminase: tyrB, aspC.
* L-Arogenate => L-Phenylalanine. L-Arogenate <=> L-Phenylalanine + H2O + CO2 (R00691, EC 4.2.1.51). Catalysed by chorismate mutase / prephenate dehydratase: kdsA_1.
* D-Ribose 5-phosphate => 5-Phospho-alpha-D-ribose 1-diphosphate. ATP + D-Ribose 5-phosphate <=> AMP + 5-Phospho-alpha-D-ribose 1-diphosphate (R01049, EC 2.7.6.1). Catalysed by ribose-phosphate pyrophosphokinase: prs (CEDIAZO_01437).
* L-Aspartate 4-semialdehyde => L-2,4-Diaminobutanoate. L-Glutamate + L-Aspartate 4-semialdehyde <=> 2-Oxoglutarate + L-2,4-Diaminobutanoate (R06977, EC 2.6.1.76). Catalysed by diaminobutyrate-2-oxoglutarate transaminase: ectB (CEDIAZO_01590).
* 3-Methyl-2-oxobutanoic acid => alpha-Isopropylmalate. alpha-Isopropylmalate + CoA <=> Acetyl-CoA + 3-Methyl-2-oxobutanoic acid + H2O (R01213, EC 2.3.3.13). Catalysed by 2-isopropylmalate synthase: leuA (CEDIAZO_00766).
* alpha-Isopropylmalate => (2R,3S)-3-Isopropylmalate. (2R,3S)-3-Isopropylmalate <=> alpha-Isopropylmalate (R10170, EC 4.2.1.33). Catalysed by 3-isopropylmalate/(R)-2-methylmalate dehydratase large subunit: leuC; 3-isopropylmalate/(R)-2-methylmalate dehydratase small subunit: leuD1.
* (2R,3S)-3-Isopropylmalate => 4-Methyl-2-oxopentanoate. (2R,3S)-3-Isopropylmalate + NAD+ <=> 4-Methyl-2-oxopentanoate + CO2 + NADH + H+ (R10052, EC 1.1.1.85). Catalysed by 3-isopropylmalate dehydrogenase: leuB.
* L-Aspartate => L-Asparagine. ATP + L-Aspartate + L-Glutamine + H2O <=> AMP + Diphosphate + L-Asparagine + L-Glutamate (R00578, EC 6.3.5.4). Catalysed by asparagine synthase (glutamine-hydrolysing): asnB (CEDIAZO_01707).
* L-Glutamate => L-Glutamine. ATP + L-Glutamate + Ammonia <=> ADP + Orthophosphate + L-Glutamine (R00253, EC 6.3.1.2). Catalysed by glutamine synthetase: puuA (CEDIAZO_03619), glnA (CEDIAZO_03659).
* L-Glutamine => L-Glutamate. 2 L-Glutamate + NADP+ <=> L-Glutamine + 2-Oxoglutarate + NADPH + H+ (R00114, EC 1.4.1.13). Catalysed by glutamate synthase (NADPH) large chain: gltB (CEDIAZO_00842); glutamate synthase (NADPH) small chain: gltD (CEDIAZO_00841).
* L-Threonine <=> Glycine. L-Threonine <=> Glycine + Acetaldehyde (R00751, EC 4.1.2.48). Catalysed by threonine aldolase: ltaE (CEDIAZO_01149).
* Glycine <=> L-Serine. 5,10-Methylenetetrahydrofolate + Glycine + H2O <=> Tetrahydrofolate + L-Serine (R00945, EC 2.1.2.1). Catalysed by glycine hydroxymethyltransferase: glyA (CEDIAZO_02504).
* L-Serine => Pyruvate. L-Serine <=> Pyruvate + Ammonia (R00220, EC 4.3.1.17, 4.3.1.19). Catalysed by L-serine dehydratase: sdaA (CEDIAZO_01675); threonine dehydratase: tdcB, ilvA.
* 2-Oxoglutarate <=> L-Glutamate. L-Alanine + 2-Oxoglutarate <=> Pyruvate + L-Glutamate (R00258, EC 2.6.1.2). Catalysed by alanine-synthesizing transaminase: alaA (CEDIAZO_01290).
* (S)-1-Pyrroline-5-carboxylate => L-Proline. L-Proline + NAD+ <=> (S)-1-Pyrroline-5-carboxylate + NADH + H+ (R01248, EC 1.5.1.2). Catalysed by pyrroline-5-carboxylate reductase: proC.
* O-Phospho-L-serine => L-Cysteine. O-Phospho-L-serine + Hydrogen sulfide <=> L-Cysteine + Orthophosphate (R07274, EC 2.5.1.47). Catalysed by cysteine synthase: cysK.
* L-Histidinol => L-Histidine. L-Histidinol + 2 NAD+ + H2O <=> L-Histidine + 2 NADH + 2 H+ (R01158, EC 1.1.1.23). Catalysed by histidinol dehydrogenase: hisD_1, hisD_2.
* L-Leucine <=> 4-Methyl-2-oxopentanoate. L-Leucine + 2-Oxoglutarate <=> 4-Methyl-2-oxopentanoate + L-Glutamate (R01090, EC 2.6.1.42). Catalysed by branched-chain amino acid aminotransferase: ilvE.

This pathway is Biosynthesis of amino acids - Celerinatantimonas diazotrophica.
KEGG pathway cdiz01230
Class: Pathway map

This map presents a modular architecture of the biosynthesis pathways of twenty amino acids, which may be viewed as consisting of the core part and its extensions. The core part is the KEGG module for conversion of three-carbon compounds from glyceraldehyde-3P to pyruvate, together with the pathways around serine and glycine. This KEGG module is the most conserved one in the KEGG MODULE database and is found in almost all the completely sequenced genomes. The extensions are the pathways containing the reaction modules RM001, RM033, RM032, and RM002 for biosynthesis of branched-chain amino acids (left) and basic amino acids (bottom), and the pathways for biosynthesis of histidine and aromatic amino acids (top right). It is interesting to note that the so-called essential amino acids that cannot be synthesized in human and other organisms generally appear in these extensions. Furthermore, the bottom extension of basic amino acids appears to be most divergent containing multiple pathways for lysine biosynthesis and multiple gene sets for arginine biosynthesis.

## Modules complete in this genome
* Valine/isoleucine biosynthesis, pyruvate => valine / 2-oxobutanoate => isoleucine (M00019)
* Serine biosynthesis, glycerate-3P => serine (M00020)
* Cysteine biosynthesis, serine => cysteine (M00021)
* Shikimate pathway, phosphoenolpyruvate + erythrose-4P => chorismate (M00022)
* Tryptophan biosynthesis, chorismate => tryptophan (M00023)
* Phenylalanine biosynthesis, chorismate => phenylpyruvate => phenylalanine (M00024)
* Tyrosine biosynthesis, chorismate => HPP => tyrosine (M00025)
* Histidine biosynthesis, PRPP => histidine (M00026)
* Ornithine biosynthesis, glutamate => ornithine (M00028)
* Ectoine biosynthesis, aspartate => ectoine (M00033)
* Citrate cycle, first carbon oxidation, oxaloacetate => 2-oxoglutarate (M00010)
* Glycolysis, core module involving three-carbon compounds (M00002)
* PRPP biosynthesis, ribose-5P => PRPP (M00005)
* Pentose phosphate pathway, non-oxidative phase, fructose-6P => ribose-5P (M00007)
* Proline biosynthesis, glutamate => proline (M00015)
* Lysine biosynthesis, succinyl-DAP pathway, aspartate => lysine (M00016)
* Methionine biosynthesis, aspartate => homoserine => methionine (M00017)
* Threonine biosynthesis, aspartate => homoserine => threonine (M00018)
* Isoleucine biosynthesis, threonine => 2-oxobutanoate => isoleucine (M00570)
* Leucine biosynthesis, 2-oxoisovalerate => 2-oxoisocaproate (M00432)
* Arginine biosynthesis, ornithine => arginine (M00844)
